Ubiquinone and other terpenoid-quinone biosynthesis in Clostridium citroniae WAL-17108
Subsystem of AGORA 1.03 Clostridium citroniae WAL-17108, a genome-scale metabolic model of Clostridium citroniae WAL-17108. It holds 14 reactions and 3 genes.

1. Chorismate pyruvate lyase (CHRPL), EC 4.1.3.40
   chorismate -> 4-hydroxybenzoate + pyruvate  (cytosol)
   Genes: unknown gene

2. Hydroxybenzoate octaprenyltransferase (HBZOPT), EC 2.5.1.39
   4-hydroxybenzoate + all-trans-Octaprenyl diphosphate -> 3-Octaprenyl-4-hydroxybenzoate + Diphosphate  (cytosol)
   Genes: unknown gene

3. Octaprenyl-hydroxybenzoate decarboxylase (OPHBDC), EC 4.1.1.98
   3-Octaprenyl-4-hydroxybenzoate + H+ -> 2-Octaprenylphenol + CO2  (cytosol)
   Genes: 742733.3.peg.1699 and 742733.3.peg.1700

4. 2-Octaprenylphenol hydroxylase (anaerobic) (OPHHX3)
   2-Octaprenylphenol + 2 ATP + 3 H2O + NAD+ -> 2-Octaprenyl-6-hydroxyphenol + 2 ADP + 3 H+ + NADH + 2 phosphate  (cytosol)

5. 2-octaprenyl-6-hydroxyphenol methylase (OHPHM), EC 2.1.1.222
   2-Octaprenyl-6-hydroxyphenol + S-Adenosyl-L-methionine -> 2-Octaprenyl-6-methoxyphenol + S-Adenosyl-L-homocysteine + H+  (cytosol)
   Genes: unknown gene

6. 2-octaprenyl-6-methoxyphenol hydroxylase (anaerobic) (OMPHHX3)
   2-Octaprenyl-6-methoxyphenol + 2 ATP + 3 H2O + NAD+ -> 2-Octaprenyl-6-methoxy-1,4-benzoquinol + 2 ADP + 3 H+ + NADH + 2 phosphate  (cytosol)

7. 2-Octaprenyl-6-methoxy-benzoquinol methylase (OMBZLM), EC 2.1.1.201
   2-Octaprenyl-6-methoxy-1,4-benzoquinol + S-Adenosyl-L-methionine -> 2-Octaprenyl-3-methyl-6-methoxy- 1,4-benzoquinol + S-Adenosyl-L-homocysteine + H+  (cytosol)

8. 2-Octaprenyl-3-methyl-6-methoxy-1,4-benzoquinol hydroxylase (anaerobic) (OMMBLHX3)
   2-Octaprenyl-3-methyl-6-methoxy- 1,4-benzoquinol + 2 ATP + 3 H2O + NAD+ -> 2-Octaprenyl-3-methyl-5-hydroxy-6-methoxy-1,4-benzoquinol + 2 ADP + 3 H+ + NADH + 2 phosphate  (cytosol)

9. 3-Dimethylubiquinonol 3-methyltransferase (DMQMT), EC 2.1.1.64
   2-Octaprenyl-3-methyl-5-hydroxy-6-methoxy-1,4-benzoquinol + S-Adenosyl-L-methionine -> S-Adenosyl-L-homocysteine + H+ + Ubiquinol-8  (cytosol)

10. S-adenosylmethione:2-demthylmenaquinone methyltransferase (menaquinone 7), reversed (AMMQT7rev)
   S-Adenosyl-L-homocysteine + H+ + Menaquinone 7 -> 2-Demethylmenaquinone 7 + S-Adenosyl-L-methionine  (cytosol)
   Genes: unknown gene

11. 1,4-dihydroxy-2-naphthoate polyprenyltransferase (DHNAOT7)
   2-Demethylmenaquinone 7 + CO2 + NADH + Diphosphate -> 1,4-Dihydroxy-2-naphthoate + all-trans-Heptaprenyl diphosphate + NAD+  (cytosol)
   Genes: unknown gene

12. 1,4-dihydroxy-2-naphthoate octaprenyltransferase (DHNAOT4), EC 2.5.1.74
   1,4-Dihydroxy-2-naphthoate + H+ + all-trans-Octaprenyl diphosphate -> 2-Demethylmenaquinol 8 + CO2 + Diphosphate  (cytosol)
   Genes: unknown gene

13. S-adenosylmethione:2-demthylmenaquinone methyltransferase (menaquinone 8) (AMMQT8r)
   2-Demethylmenaquinone 8 + S-Adenosyl-L-methionine <-> S-Adenosyl-L-homocysteine + H+ + Menaquinone 8  (cytosol)
   Genes: unknown gene

14. naphthoate synthase (NPHS), EC 4.1.3.36
   O-Succinylbenzoyl-CoA -> CoA + 1,4-Dihydroxy-2-naphthoate  (cytosol)
   Genes: g.27477.CDS.3198

Genes: g.27477.CDS.3198, 742733.3.peg.1699, 742733.3.peg.1700